Pathway: Biosynthesis of cofactors - Natronosalvus rutilus
KEGG pathway sawl01240
Organism: Natronosalvus rutilus (Prokaryotes > Archaea > Methanobacteriota > Natronosalvus)
Projected from a reference pathway through KEGG orthologs, so not all of it need apply to this organism.
Class: Pathway map

## Coenzyme A biosynthesis, archaea, 2-oxoisovalerate => 4-phosphopantoate => CoA (module M00914, complete in this genome)
(1) 3-Methyl-2-oxobutanoic acid => 2-Dehydropantoate. 5,10-Methylenetetrahydrofolate + 3-Methyl-2-oxobutanoic acid + H2O <=> Tetrahydrofolate + 2-Dehydropantoate (R01226, EC 2.1.2.11). Catalysed by 3-methyl-2-oxobutanoate hydroxymethyltransferase: panB (NGM29_12560).
(2) 2-Dehydropantoate => (R)-Pantoate. (R)-Pantoate + NADP+ <=> 2-Dehydropantoate + NADPH + H+ (R02472, EC 1.1.1.169). Catalysed by 2-dehydropantoate 2-reductase: NGM29_02675.
(3) (R)-Pantoate => (R)-4-Phosphopantoate. ATP + (R)-Pantoate <=> ADP + (R)-4-Phosphopantoate (R09378, EC 2.7.1.169). Catalysed by pantoate kinase: NGM29_17030.
(4) (R)-4-Phosphopantoate => D-4'-Phosphopantothenate. ATP + (R)-4-Phosphopantoate + beta-Alanine <=> AMP + Diphosphate + D-4'-Phosphopantothenate (R09379, EC 6.3.2.36). Catalysed by 4-phosphopantoate---beta-alanine ligase: NGM29_17010.
(5) D-4'-Phosphopantothenate => (R)-4'-Phosphopantothenoyl-L-cysteine. CTP + D-4'-Phosphopantothenate + L-Cysteine <=> CMP + Diphosphate + (R)-4'-Phosphopantothenoyl-L-cysteine (R04231, EC 6.3.2.5). Catalysed by phosphopantothenoylcysteine decarboxylase / phosphopantothenate---cysteine ligase: coaBC (NGM29_18080).
(6) (R)-4'-Phosphopantothenoyl-L-cysteine => Pantetheine 4'-phosphate. (R)-4'-Phosphopantothenoyl-L-cysteine <=> Pantetheine 4'-phosphate + CO2 (R03269, EC 4.1.1.36). Catalysed by phosphopantothenoylcysteine decarboxylase / phosphopantothenate---cysteine ligase: coaBC.
(7) Pantetheine 4'-phosphate => Dephospho-CoA. ATP + Pantetheine 4'-phosphate <=> Diphosphate + Dephospho-CoA (R03035, EC 2.7.7.3). Catalysed by pantetheine-phosphate adenylyltransferase: NGM29_10165.
(8) Dephospho-CoA => CoA. GTP + Dephospho-CoA <=> GDP + CoA (R12608, EC 2.7.1.237). Catalysed by GTP-dependent dephospho-CoA kinase: NGM29_00215.

## F420 biosynthesis, archaea (module M00378, complete in this genome)
(1) 5-Amino-6-(1-D-ribitylamino)uracil => 5-Amino-5-(4-hydroxybenzyl)-6-(D-ribitylimino)-5,6-dihydrouracil. 5-Amino-6-(1-D-ribitylamino)uracil + L-Tyrosine + S-Adenosyl-L-methionine <=> 5-Amino-5-(4-hydroxybenzyl)-6-(D-ribitylimino)-5,6-dihydrouracil + Iminoglycine + L-Methionine + 5'-Deoxyadenosine (R12161, EC 2.5.1.147). Catalysed by 5-amino-6-(D-ribitylamino)uracil---L-tyrosine 4-hydroxyphenyl transferase: cofH (NGM29_04345).
(2) 5-Amino-5-(4-hydroxybenzyl)-6-(D-ribitylimino)-5,6-dihydrouracil => 7,8-Didemethyl-8-hydroxy-5-deazariboflavin. 5-Amino-5-(4-hydroxybenzyl)-6-(D-ribitylimino)-5,6-dihydrouracil + S-Adenosyl-L-methionine <=> 7,8-Didemethyl-8-hydroxy-5-deazariboflavin + Ammonia + L-Methionine + 5'-Deoxyadenosine (R12162, EC 4.3.1.32). Catalysed by 7,8-didemethyl-8-hydroxy-5-deazariboflavin synthase: cofG (NGM29_15930).
(3) New starting compound: (2S)-2-Phospholactate => (2S)-Lactyl-2-diphospho-5'-guanosine. (2S)-2-Phospholactate + GTP <=> (2S)-Lactyl-2-diphospho-5'-guanosine + Diphosphate (R09397, EC 2.7.7.68). Catalysed by 2-phospho-L-lactate/phosphoenolpyruvate guanylyltransferase: cofC (NGM29_15925).
(4) (2S)-Lactyl-2-diphospho-5'-guanosine + 7,8-Didemethyl-8-hydroxy-5-deazariboflavin => Coenzyme F420-0. 7,8-Didemethyl-8-hydroxy-5-deazariboflavin + (2S)-Lactyl-2-diphospho-5'-guanosine <=> Coenzyme F420-0 + GMP (R09398, EC 2.7.8.28). Catalysed by LPPG:FO 2-phospho-L-lactate transferase: cofD (NGM29_11995).
(5) Coenzyme F420-0 => Coenzyme F420-1. Coenzyme F420-0 + GTP + L-Glutamate <=> Coenzyme F420-1 + GDP + Orthophosphate (R09399, EC 6.3.2.31). Catalysed by coenzyme F420-0:L-glutamate ligase / coenzyme F420-1:gamma-L-glutamate ligase: NGM29_00755.
(6) Coenzyme F420-1 => Coenzyme F420. Coenzyme F420-1 + GTP + L-Glutamate <=> Coenzyme F420 + GDP + Orthophosphate (R09400, EC 6.3.2.34). Catalysed by coenzyme F420-0:L-glutamate ligase / coenzyme F420-1:gamma-L-glutamate ligase: NGM29_00755.

## Pyrimidine ribonucleotide biosynthesis, UMP => UDP/UTP,CDP/CTP (module M00052, complete in this genome)
(1) UMP <=> UDP. ATP + UMP <=> ADP + UDP (R00158, EC 2.7.4.22). Catalysed by uridylate kinase: pyrH (NGM29_04700).
(2) UDP <=> UTP. ATP + UDP <=> ADP + UTP (R00156, EC 2.7.4.6). Catalysed by nucleoside-diphosphate kinase: ndk (NGM29_10905).
(3) UTP => CTP. ATP + UTP + Ammonia <=> ADP + Orthophosphate + CTP (R00571, EC 6.3.4.2). Catalysed by CTP synthase: pyrG (NGM29_02170). Alternatively: ATP + UTP + L-Glutamine + H2O <=> ADP + Orthophosphate + CTP + L-Glutamate (R00573, EC 6.3.4.2). Catalysed by CTP synthase: pyrG.
(4) CTP <=> CDP. ATP + CDP <=> ADP + CTP (R00570, EC 2.7.4.6). Catalysed by nucleoside-diphosphate kinase: ndk.

## Molybdenum cofactor biosynthesis, GTP => molybdenum cofactor (module M00880, complete in this genome)
(1) GTP => (8S)-3',8-Cyclo-7,8-dihydroguanosine 5'-triphosphate. GTP + S-Adenosyl-L-methionine + Reduced acceptor <=> (8S)-3',8-Cyclo-7,8-dihydroguanosine 5'-triphosphate + 5'-Deoxyadenosine + L-Methionine + Acceptor (R09394, EC 4.1.99.22). Catalysed by GTP 3',8-cyclase: moaA (NGM29_08535).
(2) (8S)-3',8-Cyclo-7,8-dihydroguanosine 5'-triphosphate => Precursor Z. (8S)-3',8-Cyclo-7,8-dihydroguanosine 5'-triphosphate + H2O <=> Precursor Z + Diphosphate (R11372, EC 4.6.1.17). Catalysed by cyclic pyranopterin monophosphate synthase: NGM29_06525.
(3) Precursor Z => Molybdopterin. Precursor Z + 2 Thiocarboxy-[sulfur-carrier protein] <=> Molybdopterin + 2 Sulfur-carrier protein (R09395, EC 2.8.1.12). Catalysed by molybdopterin synthase catalytic subunit: NGM29_04705.
(4) Molybdopterin => Adenylated molybdopterin. ATP + Molybdopterin <=> Diphosphate + Adenylated molybdopterin (R09726, EC 2.7.7.75). Catalysed by molybdopterin adenylyltransferase: NGM29_01850.
(5) Adenylated molybdopterin => Molybdoenzyme molybdenum cofactor. Adenylated molybdopterin + Molybdate <=> Molybdoenzyme molybdenum cofactor + AMP + H2O (R09735, EC 2.10.1.1). Catalysed by molybdopterin molybdotransferase: NGM29_15780, NGM29_15785.

## Adenine ribonucleotide biosynthesis, IMP => ADP,ATP (module M00049, complete in this genome)
(1) IMP => N6-(1,2-Dicarboxyethyl)-AMP. GTP + IMP + L-Aspartate <=> GDP + Orthophosphate + N6-(1,2-Dicarboxyethyl)-AMP (R01135, EC 6.3.4.4). Catalysed by adenylosuccinate synthase: NGM29_14695.
(2) N6-(1,2-Dicarboxyethyl)-AMP => AMP. N6-(1,2-Dicarboxyethyl)-AMP <=> Fumarate + AMP (R01083, EC 4.3.2.2). Catalysed by adenylosuccinate lyase: purB (NGM29_01550).
(3) AMP => ADP. ATP + AMP <=> 2 ADP (R00127, EC 2.7.4.3). Catalysed by adenylate kinase: NGM29_09500; adenylate kinase: NGM29_14315.
(4) ADP => ATP. ATP + NDP <=> ADP + Nucleoside triphosphate (R00331, EC 2.7.4.6). Catalysed by nucleoside-diphosphate kinase: ndk.

## C1-unit interconversion, prokaryotes (module M00140, complete in this genome)
(1) Tetrahydrofolate => 5,10-Methylenetetrahydrofolate. 5,10-Methylenetetrahydrofolate + Glycine + H2O <=> Tetrahydrofolate + L-Serine (R00945, EC 2.1.2.1). Catalysed by glycine hydroxymethyltransferase: NGM29_13070.
(2) 5,10-Methylenetetrahydrofolate <=> 5,10-Methenyltetrahydrofolate. 5,10-Methylenetetrahydrofolate + NADP+ <=> 5,10-Methenyltetrahydrofolate + NADPH (R01220, EC 1.5.1.5). Catalysed by methylenetetrahydrofolate dehydrogenase (NADP+) / methenyltetrahydrofolate cyclohydrolase: NGM29_11430.
(3) 5,10-Methenyltetrahydrofolate <=> 10-Formyltetrahydrofolate. 5,10-Methenyltetrahydrofolate + H2O <=> 10-Formyltetrahydrofolate + H+ (R01655, EC 3.5.4.9). Catalysed by methylenetetrahydrofolate dehydrogenase (NADP+) / methenyltetrahydrofolate cyclohydrolase: NGM29_11430.
(4) 10-Formyltetrahydrofolate => Tetrahydrofolate. Tetrahydrofolate + Formate + ATP <=> ADP + Orthophosphate + 10-Formyltetrahydrofolate (R00943, EC 6.3.4.3). Catalysed by formate--tetrahydrofolate ligase: NGM29_15915.

## Heme biosynthesis, archaea, siroheme => heme (module M00847, complete in this genome)
(1) Siroheme => 12,18-Didecarboxysiroheme. Siroheme <=> 12,18-Didecarboxysiroheme + 2 CO2 (R12000, EC 4.1.1.111). Catalysed by siroheme decarboxylase: NGM29_01490, NGM29_17975.
(2) 12,18-Didecarboxysiroheme <=> Fe-coproporphyrin III (R12001). Catalysed by Fe-coproporphyrin III synthase: NGM29_11135.
(3) Fe-coproporphyrin III => Heme. Fe-coproporphyrin III + 2 S-Adenosyl-L-methionine <=> Heme + 2 CO2 + 2 5'-Deoxyadenosine + 2 L-Methionine (R12002, EC 1.3.98.6). Catalysed by AdoMet-dependent heme synthase: NGM29_11125. Alternatively: Fe-coproporphyrin III + 2 Hydrogen peroxide <=> Heme + 2 CO2 + 4 H2O (R11522, EC 1.3.98.5). Catalysed by hydrogen peroxide-dependent heme synthase: NGM29_00915.

## Heme biosynthesis, plants and bacteria, glutamate => heme (module M00121, partly present)
(1) L-Glutamate => L-Glutamyl-tRNA(Glu). tRNA(Glu) + L-Glutamate + ATP <=> L-Glutamyl-tRNA(Glu) + Diphosphate + AMP (R05578, EC 6.1.1.17). Catalysed by glutamyl-tRNA synthetase: NGM29_12905.
(2) L-Glutamyl-tRNA(Glu) => (S)-4-Amino-5-oxopentanoate. L-Glutamyl-tRNA(Glu) + NADPH + H+ <=> (S)-4-Amino-5-oxopentanoate + tRNA(Glu) + NADP+ (R04109, EC 1.2.1.70). Catalysed by glutamyl-tRNA reductase: hemA (NGM29_01500).
(3) (S)-4-Amino-5-oxopentanoate => 5-Aminolevulinate. 5-Aminolevulinate <=> (S)-4-Amino-5-oxopentanoate (R02272, EC 5.4.3.8). Catalysed by glutamate-1-semialdehyde 2,1-aminomutase: NGM29_03115.
(4) 5-Aminolevulinate => Porphobilinogen. 2 5-Aminolevulinate <=> Porphobilinogen + 2 H2O (R00036, EC 4.2.1.24). Catalysed by porphobilinogen synthase: hemB (NGM29_18355).
(5) Porphobilinogen => Hydroxymethylbilane. 4 Porphobilinogen + H2O <=> Hydroxymethylbilane + 4 Ammonia (R00084, EC 2.5.1.61). Catalysed by hydroxymethylbilane synthase: hemC (NGM29_00385).
(6) Hydroxymethylbilane => Uroporphyrinogen III. Hydroxymethylbilane <=> Uroporphyrinogen III + H2O (R03165, EC 4.2.1.75). Catalysed by uroporphyrinogen-III synthase: NGM29_00375.
(7) Uroporphyrinogen III => Coproporphyrinogen III. Reaction R03197. No gene is listed for this step.
(8) Coproporphyrinogen III => Protoporphyrinogen IX. Reaction R03220 or R06895. No gene is listed for this step.
(9) Protoporphyrinogen IX => Protoporphyrin. Protoporphyrinogen IX + 3 Quinone <=> Protoporphyrin + 3 Hydroquinone (R09489, EC 1.3.5.3). Catalysed by menaquinone-dependent protoporphyrinogen oxidase: NGM29_02755, NGM29_09730.
(10) Protoporphyrin => Heme. Reaction R00310. No gene is listed for this step.

## Siroheme biosynthesis, glutamyl-tRNA => siroheme (module M00846, partly present)
(1) L-Glutamyl-tRNA(Glu) => (S)-4-Amino-5-oxopentanoate. Reaction R04109 (hemA), as in step 2 of module M00121.
(2) (S)-4-Amino-5-oxopentanoate => 5-Aminolevulinate. Reaction R02272 (NGM29_03115), as in step 3 of module M00121.
(3) 5-Aminolevulinate => Porphobilinogen. Reaction R00036 (hemB), as in step 4 of module M00121.
(4) Porphobilinogen => Hydroxymethylbilane. Reaction R00084 (hemC), as in step 5 of module M00121.
(5) Hydroxymethylbilane => Uroporphyrinogen III. Reaction R03165 (NGM29_00375), as in step 6 of module M00121.
(6) Uroporphyrinogen III => Precorrin 2. 2 S-Adenosyl-L-methionine + Uroporphyrinogen III <=> 2 S-Adenosyl-L-homocysteine + Precorrin 2 (R03194, EC 2.1.1.107). Catalysed by uroporphyrin-III C-methyltransferase: cobA (NGM29_00380).
(7) Precorrin 2 => Sirohydrochlorin. Precorrin 2 + NAD+ <=> Sirohydrochlorin + NADH + H+ (R03947, EC 1.3.1.76). Catalysed by precorrin-2 dehydrogenase: NGM29_01495.
(8) Sirohydrochlorin => Siroheme. Reaction R02864. No gene is listed for this step.

## Menaquinone biosynthesis, chorismate (+ polyprenyl-PP) => menaquinol (module M00116, partly present)
(1) Chorismate <=> Isochorismate (R01717, EC 5.4.4.2). Catalysed by menaquinone-specific isochorismate synthase: NGM29_14915.
(2) Isochorismate => 2-Succinyl-5-enolpyruvyl-6-hydroxy-3-cyclohexene-1-carboxylate. Isochorismate + 2-Oxoglutarate <=> 2-Succinyl-5-enolpyruvyl-6-hydroxy-3-cyclohexene-1-carboxylate + CO2 (R08165, EC 2.2.1.9). Catalysed by 2-succinyl-5-enolpyruvyl-6-hydroxy-3-cyclohexene-1-carboxylate synthase: menD (NGM29_14910).
(3) 2-Succinyl-5-enolpyruvyl-6-hydroxy-3-cyclohexene-1-carboxylate => (1R,6R)-6-Hydroxy-2-succinylcyclohexa-2,4-diene-1-carboxylate. Reaction R08166. No gene is listed for this step.
(4) (1R,6R)-6-Hydroxy-2-succinylcyclohexa-2,4-diene-1-carboxylate => 2-Succinylbenzoate. 2-Succinylbenzoate + H2O <=> (1R,6R)-6-Hydroxy-2-succinylcyclohexa-2,4-diene-1-carboxylate (R04031, EC 4.2.1.113). Catalysed by o-succinylbenzoate synthase: NGM29_14885.
(5) 2-Succinylbenzoate => 2-Succinylbenzoyl-CoA. ATP + 2-Succinylbenzoate + CoA <=> AMP + Diphosphate + 2-Succinylbenzoyl-CoA (R04030, EC 6.2.1.26). Catalysed by o-succinylbenzoate---CoA ligase: NGM29_14880.
(6) 2-Succinylbenzoyl-CoA => 1,4-Dihydroxy-2-naphthoyl-CoA. 2-Succinylbenzoyl-CoA <=> 1,4-Dihydroxy-2-naphthoyl-CoA + H2O (R07263, EC 4.1.3.36). Catalysed by naphthoate synthase: NGM29_14900.
(7) 1,4-Dihydroxy-2-naphthoyl-CoA => 1,4-Dihydroxy-2-naphthoate. Reaction R07262. No gene is listed for this step.
(8) 1,4-Dihydroxy-2-naphthoate + all-trans-Polyprenyl diphosphate => Demethylmenaquinol. all-trans-Polyprenyl diphosphate + 1,4-Dihydroxy-2-naphthoate <=> Demethylmenaquinol + Diphosphate + CO2 (R10757, EC 2.5.1.74). Catalysed by 1,4-dihydroxy-2-naphthoate polyprenyltransferase: NGM29_14890.
(9) Demethylmenaquinol => Menaquinol. Reaction R09736. No gene is listed for this step.

## De novo pyrimidine biosynthesis, glutamine (+ PRPP) => UMP (module M00051, partly present)
(1) L-Glutamine => Carbamoyl phosphate. 2 ATP + L-Glutamine + HCO3- + H2O <=> 2 ADP + Orthophosphate + L-Glutamate + Carbamoyl phosphate (R00575, EC 6.3.5.5). Catalysed by carbamoyl-phosphate synthase large subunit: carB (NGM29_09720); carbamoyl-phosphate synthase small subunit: carA (NGM29_04940).
(2) Carbamoyl phosphate => N-Carbamoyl-L-aspartate. Carbamoyl phosphate + L-Aspartate <=> Orthophosphate + N-Carbamoyl-L-aspartate (R01397, EC 2.1.3.2). Catalysed by aspartate carbamoyltransferase catalytic subunit: pyrB (NGM29_14650); aspartate carbamoyltransferase regulatory subunit: pyrI (NGM29_14645).
(3) N-Carbamoyl-L-aspartate => (S)-Dihydroorotate. Reaction R01993. No gene is listed for this step.
(4) (S)-Dihydroorotate => Orotate. (S)-Dihydroorotate + Quinone <=> Orotate + Hydroquinone (R01868, EC 1.3.5.2). Catalysed by dihydroorotate dehydrogenase: NGM29_07165.
(5) Orotate + 5-Phospho-alpha-D-ribose 1-diphosphate => Orotidine 5'-phosphate. Orotidine 5'-phosphate + Diphosphate <=> Orotate + 5-Phospho-alpha-D-ribose 1-diphosphate (R01870, EC 2.4.2.10). Catalysed by orotate phosphoribosyltransferase: pyrE (NGM29_12495).
(6) Orotidine 5'-phosphate => UMP. Orotidine 5'-phosphate <=> UMP + CO2 (R00965, EC 4.1.1.23). Catalysed by orotidine-5'-phosphate decarboxylase: pyrF (NGM29_08920).

## Cobalamin biosynthesis, cobyrinate a,c-diamide => cobalamin (module M00122, partly present)
(1) Cob(II)yrinate a,c diamide => Adenosyl cobyrinate a,c diamide. 2 ATP + 2 Cob(II)yrinate a,c diamide + [Reduced NADPH---hemoprotein reductase] <=> 2 Triphosphate + 2 Adenosyl cobyrinate a,c diamide + [Oxidized NADPH---hemoprotein reductase] (R12184, EC 2.5.1.17). Catalysed by cob(I)alamin adenosyltransferase: NGM29_11560; cob(I)alamin adenosyltransferase: NGM29_14495.
(2) Adenosyl cobyrinate a,c diamide => Adenosyl cobyrinate hexaamide. Adenosyl cobyrinate a,c diamide + 4 L-Glutamine + 4 ATP + 4 H2O <=> Adenosyl cobyrinate hexaamide + 4 L-Glutamate + 4 Orthophosphate + 4 ADP (R05225, EC 6.3.5.10). Catalysed by adenosylcobyric acid synthase: NGM29_17640.
(3) Adenosyl cobyrinate hexaamide => Adenosyl cobinamide. ATP + Adenosyl cobyrinate hexaamide + (R)-1-Aminopropan-2-ol <=> ADP + Orthophosphate + Adenosyl cobinamide (R07302, EC 6.3.1.10). Catalysed by adenosylcobinamide-phosphate synthase: cbiB (NGM29_07830).
(4) Adenosyl cobinamide => Adenosyl cobinamide phosphate. Reaction R05221 or R06558. No gene is listed for this step.
- Alternative to steps 3-4: Adenosyl cobyrinate hexaamide => Adenosyl cobinamide phosphate. Adenosyl cobyrinate hexaamide + D-1-Aminopropan-2-ol O-phosphate + ATP <=> Adenosyl cobinamide phosphate + ADP + Orthophosphate (R06529, EC 6.3.1.10). Catalysed by adenosylcobinamide-phosphate synthase: cbiB.
(5) Adenosyl cobinamide phosphate => Adenosine-GDP-cobinamide. Reaction R05222. No gene is listed for this step.
(6) New starting compound: Dimethylbenzimidazole => N1-(5-Phospho-alpha-D-ribosyl)-5,6-dimethylbenzimidazole. Reaction R04148. No gene is listed for this step.
(7) N1-(5-Phospho-alpha-D-ribosyl)-5,6-dimethylbenzimidazole => alpha-Ribazole. Reaction R04594. No gene is listed for this step.
(8) Adenosine-GDP-cobinamide + alpha-Ribazole => Cobamide coenzyme. Cobamide coenzyme + GMP <=> Adenosine-GDP-cobinamide + alpha-Ribazole (R05223, EC 2.7.8.26). Catalysed by adenosylcobinamide-GDP ribazoletransferase: NGM29_07825.

## Riboflavin biosynthesis, fungi, GTP => riboflavin/FMN/FAD (module M00911, partly present)
(1) GTP => 2,5-Diamino-6-(5-phospho-D-ribosylamino)pyrimidin-4(3H)-one. Reaction R00425. No gene is listed for this step.
(2) 2,5-Diamino-6-(5-phospho-D-ribosylamino)pyrimidin-4(3H)-one => 2,5-Diamino-6-(5-phospho-D-ribitylamino)pyrimidin-4(3H)-one. 2,5-Diamino-6-(5-phospho-D-ribosylamino)pyrimidin-4(3H)-one + NADH + H+ <=> 2,5-Diamino-6-(5-phospho-D-ribitylamino)pyrimidin-4(3H)-one + NAD+ (R09375, EC 1.1.1.302). Catalysed by 2,5-diamino-6-(ribosylamino)-4(3H)-pyrimidinone 5'-phosphate reductase: NGM29_11960. Alternatively: 2,5-Diamino-6-(5-phospho-D-ribosylamino)pyrimidin-4(3H)-one + NADPH + H+ <=> 2,5-Diamino-6-(5-phospho-D-ribitylamino)pyrimidin-4(3H)-one + NADP+ (R09376, EC 1.1.1.302). Catalysed by 2,5-diamino-6-(ribosylamino)-4(3H)-pyrimidinone 5'-phosphate reductase: NGM29_11960.
(3) 2,5-Diamino-6-(5-phospho-D-ribitylamino)pyrimidin-4(3H)-one => 5-Amino-6-(5'-phospho-D-ribitylamino)uracil. Reaction R09377. No gene is listed for this step.
(4) 5-Amino-6-(5'-phospho-D-ribitylamino)uracil => 5-Amino-6-(1-D-ribitylamino)uracil. Reaction R07280. No gene is listed for this step.
(5) New starting compound: D-Ribulose 5-phosphate => L-3,4-Dihydroxybutan-2-one 4-phosphate. D-Ribulose 5-phosphate <=> L-3,4-Dihydroxybutan-2-one 4-phosphate + Formate (R07281, EC 4.1.99.12). Catalysed by 3,4-dihydroxy 2-butanone 4-phosphate synthase: ribB (NGM29_09905).
(6) 5-Amino-6-(1-D-ribitylamino)uracil + L-3,4-Dihydroxybutan-2-one 4-phosphate => 6,7-Dimethyl-8-(D-ribityl)lumazine. 5-Amino-6-(1-D-ribitylamino)uracil + L-3,4-Dihydroxybutan-2-one 4-phosphate <=> 6,7-Dimethyl-8-(D-ribityl)lumazine + 2 H2O + Orthophosphate (R04457, EC 2.5.1.78). Catalysed by 6,7-dimethyl-8-ribityllumazine synthase: ribH (NGM29_16810), ribH (NGM29_19730).
(7) 6,7-Dimethyl-8-(D-ribityl)lumazine => Riboflavin. 2 6,7-Dimethyl-8-(D-ribityl)lumazine <=> Riboflavin + 5-Amino-6-(1-D-ribitylamino)uracil (R00066, EC 2.5.1.9). Catalysed by riboflavin synthase: NGM29_01280.
(8) Riboflavin => FMN. Reaction R00549. No gene is listed for this step.
(9) FMN => FAD. Reaction R00161. No gene is listed for this step.

## NAD biosynthesis, aspartate => quinolinate => NAD (module M00115, partly present)
(1) L-Aspartate => Iminoaspartate. L-Aspartate + Oxygen <=> Iminoaspartate + Hydrogen peroxide (R00481, EC 1.4.3.16). Catalysed by L-aspartate oxidase: NGM29_02100.
(2) Iminoaspartate => Quinolinate. Quinolinate + 2 H2O + Orthophosphate <=> Iminoaspartate + Glycerone phosphate (R04292, EC 2.5.1.72). Catalysed by quinolinate synthase: nadA (NGM29_02105).
(3) Quinolinate => Nicotinate D-ribonucleotide. Nicotinate D-ribonucleotide + Diphosphate + CO2 <=> Quinolinate + 5-Phospho-alpha-D-ribose 1-diphosphate (R03348, EC 2.4.2.19). Catalysed by nicotinate-nucleotide pyrophosphorylase (carboxylating): nadC (NGM29_02090).
(4) Nicotinate D-ribonucleotide => Deamino-NAD+. Reaction R03005. No gene is listed for this step.
(5) Deamino-NAD+ => NAD+. ATP + Deamino-NAD+ + Ammonia <=> AMP + Diphosphate + NAD+ (R00189, EC 6.3.1.5). Catalysed by NAD+ synthase: NGM29_00395.

## Pantothenate biosynthesis, valine/L-aspartate => pantothenate (module M00119, partly present)
(1) L-Valine <=> 3-Methyl-2-oxobutanoic acid. L-Valine + 2-Oxoglutarate <=> 3-Methyl-2-oxobutanoic acid + L-Glutamate (R01214, EC 2.6.1.42). Catalysed by branched-chain amino acid aminotransferase: NGM29_09545, NGM29_15605.
(2) 3-Methyl-2-oxobutanoic acid => 2-Dehydropantoate. Reaction R01226 (panB), as in step 1 of module M00914.
(3) 2-Dehydropantoate => (R)-Pantoate. Reaction R02472 (NGM29_02675), as in step 2 of module M00914.
(4) New starting compound: L-Aspartate => beta-Alanine. L-Aspartate <=> beta-Alanine + CO2 (R00489, EC 4.1.1.11). Catalysed by tyrosine decarboxylase / aspartate 1-decarboxylase: mfnA (NGM29_07930).
(5) (R)-Pantoate + beta-Alanine => Pantothenate. Reaction R02473. No gene is listed for this step.

## Thiamine biosynthesis, archaea, AIR (+ NAD+) => TMP/TPP (module M00896, partly present)
(1) Glycine + NAD+ => ADP-5-ethyl-4-methylthiazole-2-carboxylate. NAD+ + Glycine + Hydrogen sulfide <=> Nicotinamide + ADP-5-ethyl-4-methylthiazole-2-carboxylate + 3 H2O (R12026, EC 2.4.2.59). Catalysed by sulfide-dependent adenosine diphosphate thiazole synthase: NGM29_17530.
(2) ADP-5-ethyl-4-methylthiazole-2-carboxylate => 2-(2-Carboxy-4-methylthiazol-5-yl)ethyl phosphate. Reaction R10711. No gene is listed for this step.
(3) New starting compound: Aminoimidazole ribotide => 4-Amino-2-methyl-5-(phosphooxymethyl)pyrimidine. Aminoimidazole ribotide + S-Adenosyl-L-methionine <=> 4-Amino-2-methyl-5-(phosphooxymethyl)pyrimidine + 5'-Deoxyadenosine + L-Methionine + Formate + CO (R03472, EC 4.1.99.17). Catalysed by phosphomethylpyrimidine synthase: thiC (NGM29_10015).
(4) 4-Amino-2-methyl-5-(phosphooxymethyl)pyrimidine => 4-Amino-5-hydroxymethyl-2-methylpyrimidine diphosphate. Reaction R04509. No gene is listed for this step.
(5) 4-Amino-5-hydroxymethyl-2-methylpyrimidine diphosphate + 2-(2-Carboxy-4-methylthiazol-5-yl)ethyl phosphate => Thiamin monophosphate. 4-Amino-5-hydroxymethyl-2-methylpyrimidine diphosphate + 2-(2-Carboxy-4-methylthiazol-5-yl)ethyl phosphate <=> Thiamin monophosphate + Diphosphate + CO2 (R10712, EC 2.5.1.3). Catalysed by thiamine-phosphate pyrophosphorylase: thiE (NGM29_14895).
(6) Thiamin monophosphate => Thiamin diphosphate. ATP + Thiamin monophosphate <=> ADP + Thiamin diphosphate (R00617, EC 2.7.4.16). Catalysed by thiamine-monophosphate kinase: thiL (NGM29_04720).

## Lipoic acid biosynthesis, plants and bacteria, octanoyl-ACP => dihydrolipoyl-E2/H (module M00881, partly present)
(1) Octanoyl-[acp] => [Lipoyl-carrier protein E2]-N6-octanoyl-L-lysine. Reaction R12427. No gene is listed for this step.
(2) [Lipoyl-carrier protein E2]-N6-octanoyl-L-lysine => Enzyme N6-(dihydrolipoyl)lysine. [Lipoyl-carrier protein E2]-N6-octanoyl-L-lysine + [Fe-S] cluster scaffold protein carrying a [4Fe-4S]2+ cluster + 2 S-Adenosyl-L-methionine + 2 Reduced [2Fe-2S] ferredoxin + 8 H+ <=> Enzyme N6-(dihydrolipoyl)lysine + [Fe-S] cluster scaffold protein + 2 Hydrogen sulfide + 4 Fe2+ + 2 L-Methionine + 2 5'-Deoxyadenosine + 2 Oxidized [2Fe-2S] ferredoxin (R12423, EC 2.8.1.8). Catalysed by lipoyl synthase: lipA (NGM29_03275).
(3) From the substrate of step 1: Octanoyl-[acp] => [Glycine cleavage system H]-N6-octanoyl-L-lysine. Reaction R12428. No gene is listed for this step.
(4) [Glycine cleavage system H]-N6-octanoyl-L-lysine => Dihydrolipoylprotein. [Glycine cleavage system H]-N6-octanoyl-L-lysine + [Fe-S] cluster scaffold protein carrying a [4Fe-4S]2+ cluster + 2 S-Adenosyl-L-methionine + 2 Reduced [2Fe-2S] ferredoxin + 8 H+ <=> Dihydrolipoylprotein + [Fe-S] cluster scaffold protein + 2 Hydrogen sulfide + 4 Fe2+ + 2 L-Methionine + 2 5'-Deoxyadenosine + 2 Oxidized [2Fe-2S] ferredoxin (R12424, EC 2.8.1.8). Catalysed by lipoyl synthase: lipA.

## Further reactions
- Sirohydrochlorin => Cobalt-sirohydrochlorin. Sirohydrochlorin + Cobalt ion <=> Cobalt-sirohydrochlorin + 2 H+ (R05807, EC 4.99.1.3). Catalysed by sirohydrochlorin cobaltochelatase: NGM29_14720.
- Cobyrinate => Cob(II)yrinate a,c diamide. Cobyrinate + 2 L-Glutamine + 2 ATP + 2 H2O <=> Cob(II)yrinate a,c diamide + 2 L-Glutamate + 2 ADP + 2 Orthophosphate (R05815, EC 6.3.5.11). Catalysed by cobyrinic acid a,c-diamide synthase: NGM29_17645.
- Hydrogenobyrinate => Hydrogenobyrinate a,c diamide. Hydrogenobyrinate + 2 L-Glutamine + 2 ATP + 2 H2O <=> Hydrogenobyrinate a,c diamide + 2 Orthophosphate + 2 L-Glutamate + 2 ADP (R05224, EC 6.3.5.9). Catalysed by cobyrinic acid a,c-diamide synthase: NGM29_17645.
- 3-Ketoglutaryl-[acp] methyl ester => 3-Hydroxyglutaryl-[acp] methyl ester. 3-Ketoglutaryl-[acp] methyl ester + NADPH + H+ <=> 3-Hydroxyglutaryl-[acp] methyl ester + NADP+ (R10116, EC 1.1.1.100). Catalysed by 3-oxoacyl-[acyl-carrier protein] reductase: NGM29_11755, NGM29_18940.
- 3-Ketopimeloyl-[acp] methyl ester => 3-Hydroxypimeloyl-[acp] methyl ester. 3-Ketopimeloyl-[acp] methyl ester + NADPH + H+ <=> 3-Hydroxypimeloyl-[acp] methyl ester + NADP+ (R10120, EC 1.1.1.100). Catalysed by 3-oxoacyl-[acyl-carrier protein] reductase: NGM29_11755, NGM29_18940.
- Adenylyl-[sulfur-carrier protein] => Thiocarboxy-[sulfur-carrier protein]. [Enzyme]-S-sulfanylcysteine + Adenylyl-[sulfur-carrier protein] + Reduced acceptor <=> AMP + Thiocarboxy-[sulfur-carrier protein] + [Enzyme]-cysteine + Acceptor (R07461, EC 2.8.1.4). Catalysed by tRNA uracil 4-sulfurtransferase: NGM29_10065.
- 3-Hydroxy-L-kynurenine => 3-Hydroxyanthranilate. 3-Hydroxy-L-kynurenine + H2O <=> 3-Hydroxyanthranilate + L-Alanine (R02668, EC 3.7.1.3). Catalysed by kynureninase: kynU (NGM29_15060).
- 6-(Hydroxymethyl)-7,8-dihydropterin => Dihydropteroate. 6-(Hydroxymethyl)-7,8-dihydropterin + 4-Aminobenzoate <=> Dihydropteroate + H2O (R03066, EC 2.5.1.15). Catalysed by dihydropteroate synthase: folP (NGM29_15185).
- 6-Hydroxymethyl-7,8-dihydropterin diphosphate => Dihydropteroate. 6-Hydroxymethyl-7,8-dihydropterin diphosphate + 4-Aminobenzoate <=> Diphosphate + Dihydropteroate (R03067, EC 2.5.1.15). Catalysed by dihydropteroate synthase: folP.
- Dihydrofolate <=> Tetrahydrofolate. Tetrahydrofolate + NAD+ <=> Dihydrofolate + NADH + H+ (R00936, EC 1.5.1.3). Catalysed by dihydrofolate reductase: NGM29_14075.
- Dihydrofolate <=> Tetrahydrofolate. Tetrahydrofolate + NADP+ <=> Dihydrofolate + NADPH + H+ (R00939, EC 1.5.1.3). Catalysed by dihydrofolate reductase: NGM29_14075.
- UDP-glucose => UDP-glucuronate. UDP-glucose + H2O + 2 NAD+ <=> UDP-glucuronate + 2 NADH + 2 H+ (R00286, EC 1.1.1.22). Catalysed by UDPglucose 6-dehydrogenase: NGM29_08160.
- Pimeloyl-[acyl-carrier protein] => 8-Amino-7-oxononanoate. Pimeloyl-[acyl-carrier protein] + L-Alanine <=> 8-Amino-7-oxononanoate + Acyl-carrier protein + CO2 (R10124, EC 2.3.1.47). Catalysed by 8-amino-7-oxononanoate synthase: NGM29_11330.
- Pimeloyl-CoA => 8-Amino-7-oxononanoate. Pimeloyl-CoA + L-Alanine <=> 8-Amino-7-oxononanoate + CoA + CO2 (R03210, EC 2.3.1.47). Catalysed by 8-amino-7-oxononanoate synthase: NGM29_11330.
- L-Tyrosine => Tyramine. L-Tyrosine <=> Tyramine + CO2 (R00736, EC 4.1.1.25). Catalysed by tyrosine decarboxylase / aspartate 1-decarboxylase: mfnA.
- 3-Aminopropanal => beta-Alanine. 3-Aminopropanal + NAD+ + H2O <=> beta-Alanine + NADH + H+ (R00904, EC 1.2.1.3). Catalysed by aldehyde dehydrogenase (NAD+): NGM29_13130, NGM29_17075.
- Dihydrolipoylprotein => Enzyme N6-(dihydrolipoyl)lysine. Dihydrolipoylprotein + Lipoyl-carrier protein E2 <=> Glycine cleavage system H + Enzyme N6-(dihydrolipoyl)lysine (R12432, EC 2.3.1.204). Catalysed by lipoyl-[GcvH]:protein N-lipoyltransferase: NGM29_07455.
- D-Ribose 5-phosphate + D-Glyceraldehyde 3-phosphate + L-Glutamine => Pyridoxal phosphate. D-Ribose 5-phosphate + D-Glyceraldehyde 3-phosphate + L-Glutamine <=> Pyridoxal phosphate + L-Glutamate + 3 H2O + Orthophosphate (R10089, EC 4.3.3.6). Catalysed by pyridoxal 5'-phosphate synthase pdxS subunit: pdxS (NGM29_04600); pyridoxal 5'-phosphate synthase pdxT subunit: pdxT (NGM29_01060).
- Heme => Heme O. Heme + H2O + trans,trans-Farnesyl diphosphate <=> Heme O + Diphosphate (R07411, EC 2.5.1.141). Catalysed by heme o synthase: NGM29_10345, NGM29_17600.
- Heme O => Heme A. Heme O + H2O + 2 Acceptor <=> Heme A + 2 Reduced acceptor (R07412, EC 1.17.99.9). Catalysed by heme a synthase: NGM29_12940.
- 7,8-Dihydroneopterin 3'-triphosphate => 6-Pyruvoyltetrahydropterin. 7,8-Dihydroneopterin 3'-triphosphate <=> 6-Pyruvoyltetrahydropterin + Triphosphate (R04286, EC 4.2.3.12). Catalysed by 6-pyruvoyltetrahydropterin/6-carboxytetrahydropterin synthase: NGM29_19510.
- 4-Methyl-5-(2-phosphooxyethyl)thiazole + 4-Amino-5-hydroxymethyl-2-methylpyrimidine diphosphate => Thiamin monophosphate. 4-Amino-5-hydroxymethyl-2-methylpyrimidine diphosphate + 4-Methyl-5-(2-phosphooxyethyl)thiazole <=> Diphosphate + Thiamin monophosphate (R03223, EC 2.5.1.3). Catalysed by thiamine-phosphate pyrophosphorylase: thiE.
- NAD+ => NADP+. ATP + NAD+ <=> ADP + NADP+ (R00104, EC 2.7.1.23). Catalysed by NAD+ kinase: NGM29_17000, NGM29_18150.
- Dihydrofolate <=> Folate. Dihydrofolate + NAD+ <=> Folate + NADH + H+ (R02235, EC 1.5.1.3). Catalysed by dihydrofolate reductase: NGM29_14075.
- Folate => Tetrahydrofolate. Tetrahydrofolate + 2 NAD+ <=> Folate + 2 NADH + 2 H+ (R00937, EC 1.5.1.3). Catalysed by dihydrofolate reductase: NGM29_14075.
- Folate => Tetrahydrofolate. Tetrahydrofolate + 2 NADP+ <=> Folate + 2 NADPH + 2 H+ (R00940, EC 1.5.1.3). Catalysed by dihydrofolate reductase: NGM29_14075.
- Dihydrofolate <=> Folate. Dihydrofolate + NADP+ <=> Folate + NADPH + H+ (R02236, EC 1.5.1.3). Catalysed by dihydrofolate reductase: NGM29_14075.
- Thiamine => 5-(2-Hydroxyethyl)-4-methylthiazole + 4-Amino-5-hydroxymethyl-2-methylpyrimidine. Thiamine + H2O <=> 4-Amino-5-hydroxymethyl-2-methylpyrimidine + 5-(2-Hydroxyethyl)-4-methylthiazole + H+ (R02133, EC 3.5.99.2). Catalysed by thiaminase (transcriptional activator TenA): tenA (NGM29_14210).
- Enzyme N6-(dihydrolipoyl)lysine <=> Enzyme N6-(lipoyl)lysine. Enzyme N6-(dihydrolipoyl)lysine + NAD+ <=> Enzyme N6-(lipoyl)lysine + NADH + H+ (R07618, EC 1.8.1.4). Catalysed by dihydrolipoyl dehydrogenase: lpdA (NGM29_03020), lpdA (NGM29_18885).
- L-Methionine => S-Adenosyl-L-methionine. Orthophosphate + Diphosphate + S-Adenosyl-L-methionine <=> ATP + L-Methionine + H2O (R00177, EC 2.5.1.6). Catalysed by S-adenosylmethionine synthetase: NGM29_11010.
- Nicotinate => Nicotinate D-ribonucleotide. Nicotinate D-ribonucleotide + Diphosphate + ADP + Orthophosphate <=> Nicotinate + 5-Phospho-alpha-D-ribose 1-diphosphate + ATP + H2O + H+ (R01724, EC 6.3.4.21). Catalysed by nicotinate phosphoribosyltransferase: NGM29_02575.
- Cob(I)alamin => Cobamide coenzyme. ATP + Cob(I)alamin <=> Triphosphate + Cobamide coenzyme (R01492, EC 2.5.1.17). Catalysed by cob(I)alamin adenosyltransferase: NGM29_11560; cob(I)alamin adenosyltransferase: NGM29_14495.
- Octanoic acid => [Lipoyl-carrier protein E2]-N6-octanoyl-L-lysine. ATP + Octanoic acid + Lipoyl-carrier protein E2 <=> [Lipoyl-carrier protein E2]-N6-octanoyl-L-lysine + AMP + Diphosphate (R12429, EC 6.3.1.20). Catalysed by lipoate---protein ligase: NGM29_06785.
- 7,8-Dihydrobiopterin => Tetrahydrobiopterin. Tetrahydrobiopterin + NADP+ <=> 7,8-Dihydrobiopterin + NADPH + H+ (R11765, EC 1.5.1.3). Catalysed by dihydrofolate reductase: NGM29_14075.

## Modules complete in this genome
- Adenine ribonucleotide biosynthesis, IMP => ADP,ATP (M00049)
- Pyrimidine ribonucleotide biosynthesis, UMP => UDP/UTP,CDP/CTP (M00052)
- C1-unit interconversion, prokaryotes (M00140)
- F420 biosynthesis, archaea (M00378)
- Heme biosynthesis, archaea, siroheme => heme (M00847)
- Molybdenum cofactor biosynthesis, GTP => molybdenum cofactor (M00880)
- Coenzyme A biosynthesis, archaea, 2-oxoisovalerate => 4-phosphopantoate => CoA (M00914)
- Pyridoxal phosphate biosynthesis, R5P + glyceraldehyde-3P + glutamine => pyridoxal-P (M00916)
